KBase model GCF_000317615.1: Terpenoid backbone biosynthesis
Organism: Dactylococcopsis salina PCC 8305
10 reactions and 8 genes.
The model file names no subsystems; reactions are grouped by the subsystem or pathway that their identifiers have in BiGG, VMH, KEGG or MetaCyc, so a group may be only a fragment of its pathway.

1. 1-Deoxy-D-xylulose-5-phosphate isomeroreductase, EC 1.1.1.267
   NADP + 2-C-methyl-D-erythritol4-phosphate ⇌ NADPH + H+ + 1-deoxy-D-xylulose5-phosphate  (cytosol)
   Genes: DACSA_RS11560
   KEGG R05688

2. Isopentenyl-diphosphate delta3-delta2-isomerase, EC 5.3.3.2
   Isopentenyldiphosphate ⇌ DMAPP  (cytosol)
   Genes: DACSA_RS08390
   KEGG R01123

3. Dimethylallyl-diphosphate:isopentenyl-diphosphate, EC 2.5.1.1
   Isopentenyldiphosphate + DMAPP → PPi + H+ + Geranyldiphosphate  (cytosol)
   Genes: DACSA_RS13325
   KEGG R01658

4. Geranyl-diphosphate:isopentenyl-diphosphate geranyltrans-transferase, EC 2.5.1.10
   Isopentenyldiphosphate + Geranyldiphosphate → PPi + H+ + Farnesyldiphosphate  (cytosol)
   Genes: DACSA_RS02310 or DACSA_RS13325
   KEGG R02003

5. trans,trans-Farnesyl-diphosphate:isopentenyl-diphosphate farnesyltranstransferase, EC 2.5.1.29
   Isopentenyldiphosphate + Farnesyldiphosphate → PPi + H+ + Geranylgeranyl diphosphate  (cytosol)
   Genes: DACSA_RS02310
   KEGG R02061

6. Undecaprenyl diphosphate synthase, EC 2.5.1.31
   8 Isopentenyldiphosphate + Farnesyldiphosphate ⇌ 8 PPi + 8 H+ + Bactoprenyl diphosphate  (cytosol)
   Genes: DACSA_RS04110

7. CTP: 2-C-Methyl-D-erythritol 4-phosphate cytidylyltransferase, EC 2.7.7.60
   CTP + 2-C-methyl-D-erythritol4-phosphate ⇌ PPi + 4--cytidine5-diphospho-2-C-methyl-D-erythritol  (cytosol)
   Genes: DACSA_RS15700
   KEGG R05633

8. ATP:4-(Cytidine 5'-diphospho)-2-C-methyl-D-erythritol 2-phosphotransferase, EC 2.7.1.148
   ATP + 4--cytidine5-diphospho-2-C-methyl-D-erythritol ⇌ ADP + H+ + 2-phospho-4--cytidine5-diphospho-2-C-methyl-D-erythritol  (cytosol)
   Genes: DACSA_RS07355
   KEGG R05634

9. 2-Phospho-4-(cytidine 5'-diphospho)-2-C-methyl-D-erythritol CMP-lyase (cyclizing), EC 4.6.1.12
   2-phospho-4--cytidine5-diphospho-2-C-methyl-D-erythritol ⇌ CMP + 2-C-methyl-D-erythritol2-4-cyclodiphosphate  (cytosol)
   Genes: DACSA_RS12365
   KEGG R05637

10. dimethyallyl diphosphate:NADP+ oxidoreductase, EC 1.17.1.2
   NADPH + H+ + 1-Hydroxy-2-methyl-2-butenyl 4-diphosphate → H2O + NADP + DMAPP  (cytosol)
   KEGG R07219